A KEGG organism pathway
Organism: Escherichia coli O157:H7 Xuzhou21 (EHEC) (Prokaryotes > Bacteria > Enterobacteria > Escherichia)
Projected from a reference pathway through KEGG orthologs, so not all of it need apply to this organism.

Reactions
- Geraniol => Geranial. Geraniol + NADP+ <=> Geranial + NADPH + H+ (R03581, EC 1.1.1.183). Catalysed by alcohol/geraniol dehydrogenase (NADP+): CDCO157_4925.
- 7-Methyl-3-oxo-6-octenoyl-CoA => 5-Methylhex-4-enoyl-CoA. 7-Methyl-3-oxo-6-octenoyl-CoA + CoA <=> 5-Methylhex-4-enoyl-CoA + Acetyl-CoA (R08091, EC 2.3.1.16). Catalysed by acetyl-CoA acyltransferase: fadI (CDCO157_2990), fadA (CDCO157_4511).
- (2E)-5-Methylhexa-2,4-dienoyl-CoA => 3-Hydroxy-5-methylhex-4-enoyl-CoA. (2E)-5-Methylhexa-2,4-dienoyl-CoA + H2O <=> 3-Hydroxy-5-methylhex-4-enoyl-CoA (R08093, EC 4.2.1.17). Catalysed by 3-hydroxyacyl-CoA dehydrogenase / enoyl-CoA hydratase / 3-hydroxybutyryl-CoA epimerase: fadJ (CDCO157_2989); 3-hydroxyacyl-CoA dehydrogenase / enoyl-CoA hydratase / 3-hydroxybutyryl-CoA epimerase / enoyl-CoA isomerase: fadB (CDCO157_4512).
- 3-Hydroxy-5-methylhex-4-enoyl-CoA => 5-Methyl-3-oxo-4-hexenoyl-CoA. 3-Hydroxy-5-methylhex-4-enoyl-CoA + NAD+ <=> 5-Methyl-3-oxo-4-hexenoyl-CoA + NADH + H+ (R08094, EC 1.1.1.35). Catalysed by 3-hydroxyacyl-CoA dehydrogenase / enoyl-CoA hydratase / 3-hydroxybutyryl-CoA epimerase: fadJ; 3-hydroxyacyl-CoA dehydrogenase / enoyl-CoA hydratase / 3-hydroxybutyryl-CoA epimerase / enoyl-CoA isomerase: fadB.
- 5-Methyl-3-oxo-4-hexenoyl-CoA => 3-Methylcrotonyl-CoA. 5-Methyl-3-oxo-4-hexenoyl-CoA + CoA <=> 3-Methylcrotonyl-CoA + Acetyl-CoA (R08095, EC 2.3.1.16). Catalysed by acetyl-CoA acyltransferase: fadI, fadA.
- cis-2-Methyl-5-isopropylhexa-2,5-dienoyl-CoA => 3-Hydroxy-2,6-dimethyl-5-methylene-heptanoyl-CoA. cis-2-Methyl-5-isopropylhexa-2,5-dienoyl-CoA + H2O <=> 3-Hydroxy-2,6-dimethyl-5-methylene-heptanoyl-CoA (R06411, EC 4.2.1.17). Catalysed by 3-hydroxyacyl-CoA dehydrogenase / enoyl-CoA hydratase / 3-hydroxybutyryl-CoA epimerase: fadJ; 3-hydroxyacyl-CoA dehydrogenase / enoyl-CoA hydratase / 3-hydroxybutyryl-CoA epimerase / enoyl-CoA isomerase: fadB.
- trans-2-Methyl-5-isopropylhexa-2,5-dienoyl-CoA => 3-Hydroxy-2,6-dimethyl-5-methylene-heptanoyl-CoA. trans-2-Methyl-5-isopropylhexa-2,5-dienoyl-CoA + H2O <=> 3-Hydroxy-2,6-dimethyl-5-methylene-heptanoyl-CoA (R06412, EC 4.2.1.17). Catalysed by 3-hydroxyacyl-CoA dehydrogenase / enoyl-CoA hydratase / 3-hydroxybutyryl-CoA epimerase: fadJ; 3-hydroxyacyl-CoA dehydrogenase / enoyl-CoA hydratase / 3-hydroxybutyryl-CoA epimerase / enoyl-CoA isomerase: fadB.
- Nerol => cis-Citral. Nerol + NADP+ <=> cis-Citral + NADPH + H+ (R08083, EC 1.1.1.183). Catalysed by alcohol/geraniol dehydrogenase (NADP+): CDCO157_4925.

Name of this pathway: Pinene, camphor and geraniol degradation - Escherichia coli O157:H7 Xuzhou21 (EHEC)
KEGG pathway elx00907
Class: Metabolism > Metabolism of terpenoids and polyketides
